644 (emmaatlls/git_repository_emma), a genome-scale metabolic model of an organism or community that the file does not name: subsystems with one or two reactions
The model file names no subsystems; reactions are grouped by the subsystem or pathway that their identifiers have in BiGG, VMH, KEGG or MetaCyc, so a group may be only a fragment of its pathway.

1. 1,3-propanediol dehydrogenase
   H+ + L-Lactaldehyde + NADPH <-> 1,3-Propanediol + NADP+  (cytosol)
   Genes: JMCDPC_00879
2. Manose epimerase
   D-Mannose <-> D-Glucose  (cytosol)
   Genes: JMCDPC_01293
Subsystem: Alternate Carbon

1. 3R-3-Hydroxybutanoyl-acyl-carrier-protein hydro-lyase
   R-3-Hydroxybutanoyl-acyl-carrier protein <-> But-2-enoyl-[acyl-carrier protein] + H2O  (cytosol)
2. 3R-3-Hydroxybutanoyl-acyl-carrier protein NADP oxidoreductase
   NADP+ + R-3-Hydroxybutanoyl-acyl-carrier protein <-> Acetoacetyl-ACP + H+ + NADPH  (cytosol)
   Genes: JMCDPC_03061
Subsystem: Lipid Metabolism

1. 3-oxoadipyl-CoA thiolase, EC 2.3.1.16, 2.3.1.174
   CoA + 3-Oxoadipyl-CoA -> Acetyl-CoA + Succinyl-CoA  (cytosol)
   Genes: JMCDPC_02240 or JMCDPC_03063 or JMCDPC_04285
2. 4 carboxymuconolactone decarboxylase, EC 4.1.1.44
   4-Carboxymuconolactone + H+ -> 5-Oxo-4,5-dihydrofuran-2-acetate + CO2  (cytosol)
   Genes: JMCDPC_00697
Subsystem: Benzoate degradation

1. 4-Aminobutyraldehyde:NAD+ oxidoreductase, EC 1.2.1.3
   4-Aminobutanal + H2O + NADP+ <-> 4-Aminobutanoate + 2 H+ + NADPH  (cytosol)
   Genes: JMCDPC_01442
Subsystem: Urea cycle and metabolism of amino groups

1. 4 hydroxy benzyl alcohol dehydrogenase
   4-Hydroxy-benzyl alcohol + NAD+ <-> 4-Hydroxybenzaldehyde + H+ + NADH  (cytosol)
Subsystem: Cofactor and Prosthetic Group Biosynthesis, Thiamine Metabolism

1. 4 hydroxyproline epimerase
   Trans 4 Hydroxy L proline <-> Cis 4 Hydroxy D proline  (cytosol)
   Genes: JMCDPC_02739
Subsystem: Alternate Carbon and Nitrogen source, Hydroxy proline metabolism

1. Acetoacetyl CoA reductase, EC 1.1.1.36
   Acetoacetyl-CoA + H+ + NADPH <-> (R)-3-Hydroxybutyryl-CoA + NADP+  (cytosol)
   Genes: JMCDPC_00343
Subsystem: PHB byosynthesis

1. D-arabinitol transport in via proton symporter
   D-Arabitol [extracellular space] + H+ [extracellular space] -> D-Arabitol [cytosol] + H+ [cytosol]
2. D-arabitol dehydrogenase, EC 1.1.1.11
   D-Arabitol + NAD+ <-> H+ + NADH + D-Xylulose  (cytosol)
   Genes: JMCDPC_02324
Subsystem: Pentose and glucuronate interconversions

1. Phosphoacetylglucosamine mutase, EC 5.4.2.3
   N-Acetyl-D-glucosamine 6-phosphate <-> N-Acetyl-D-glucosamine 1-phosphate  (cytosol)
Subsystem: Aminosugars metabolism

1. Acetolactate synthase (step 2)
   2-(alpha-Hydroxyethyl)thiamine diphosphate + Pyruvate -> (S)-2-Acetolactate + Thiamine diphosphate  (cytosol)
   Genes: JMCDPC_02455 or JMCDPC_02456 or JMCDPC_02815
Subsystem: Amino acid metabolism: Valine, Leucine and Isoleucine biosynthesis

1. [acyl-carrier-protein] phosphodiesterase, EC 3.1.4.14
   Acyl carrier protein + H2O -> Apoprotein + 2 H+ + Pantetheine 4'-phosphate  (cytosol)
   Genes: JMCDPC_00564 or JMCDPC_02623
2. MNXR85327, EC 3.5.1.90
   Adenosyl cobinamide + H2O <-> Adenosyl-cobyric acid + 1-Aminopropan-2-ol  (cytosol)
Subsystem: Vitamins & Cofactor Biosynthesis

1. Acetoin dehydrogenase
   R Acetoin + CoA + NAD+ -> Acetaldehyde + Acetyl-CoA + H+ + NADH  (cytosol)
   Genes: JMCDPC_03356 or JMCDPC_04214
Subsystem: Alternate Carbon, Butanediol Metabolism

1. Adenosine kinase
   Adenosine + GTP -> AMP + GDP + H+  (cytosol)
   Genes: JMCDPC_04385
2. Adenosine kinase
   Adenosine + DGTP -> AMP + DGDP + H+  (cytosol)
   Genes: JMCDPC_04385
Subsystem: Purine synthesis

1. 4 amino 5 hydroxymethyl 2 methylpyrimidine synthetase
   5-amino-1-(5-phospho-D-ribosyl)imidazole + H2O -> 4-Amino-5-hydroxymethyl-2-methylpyrimidine + Glycolaldehyde + 0.5 O2 + Phosphate  (cytosol)
   Genes: JMCDPC_01248
Subsystem: Coenzymes and prosthetic groups

1. Phosphoribosylaminoimidazole carboxylase, EC 4.1.1.21
   5-amino-1-(5-phospho-D-ribosyl)imidazole + CO2 <-> 5-amino-1-(5-phospho-D-ribosyl)imidazole-4-carboxylate + H+  (cytosol)
   Genes: JMCDPC_00030
Subsystem: IMP Biosynthesis

1. Alcohol dehydrogenase  glycerol  NADP, EC 1.1.1.2, 1.1.1.21, 1.1.1.372, 1.1.1.72
   D-Glyceraldehyde + H+ + NADPH <-> Glycerol + NADP+  (cytosol)
   Genes: JMCDPC_00070 or JMCDPC_02045
2. D-Glyceraldehyde dehydrogenase, EC 1.2.1.3
   D-Glyceraldehyde + H2O + NAD+ -> (R)-Glycerate + 2 H+ + NADH  (cytosol)
   Genes: JMCDPC_01442 or JMCDPC_02430 or JMCDPC_03779 or JMCDPC_04330
Subsystem: Glycerolipid metabolism

1. Alcohol dehydrogenase Propanal, EC 1.1.1.1, 1.1.1.2, 1.1.1.202, 1.1.1.21, 1.1.1.51
   H+ + NADH + Propanal <-> NAD+ + 1-Propanol  (cytosol)
   Genes: JMCDPC_03241
Subsystem: 1 2 Propanediol Catabolism

1. Aldehyde dehydrogenase  formaldehyde  NAD, EC 1.2.1.46
   Formaldehyde + H2O + NAD+ -> Formate + 2 H+ + NADH  (cytosol)
   Genes: JMCDPC_02430 or JMCDPC_03779 or JMCDPC_04937
2. Nitronate Monooxygenase
   Ethanolamine + Reduced FMN + O2 -> Acetaldehyde + FMN C17H19N4O9P + Nitrite + 6 H+  (cytosol)
   Genes: JMCDPC_00672
Subsystem: Redox Metabolism

1. N-acetyl-D-mannosamine kinase
   N-Acetyl-D-mannosamine + ATP -> N-Acetyl-D-mannosamine 6-phosphate + ADP + H+  (cytosol)
   Genes: JMCDPC_00023
2. Aldose 1-epimerase, EC 5.1.3.3
   Alpha D-glucose <-> D-Glucose  (cytosol)
   Genes: JMCDPC_04320
Subsystem: Carbohydrate Metabolism

1. S-adenosylmethione:2-demthylmenaquinone methyltransferase (menaquinone 8)
   2-Demethylmenaquinone 8 + S-Adenosyl-L-methionine + H+ -> S-Adenosyl-L-homocysteine + Menaquinol 8  (cytosol)
   Genes: JMCDPC_01430
Subsystem: Ubiquinone Biosynthesis

1. Nalpha-(beta-alanyl)-L-histidine hydrolase IR
   L-Carnosine + H2O -> Beta-Alanine + L-Histidine  (cytosol)
   Genes: JMCDPC_00332 or JMCDPC_03383 or JMCDPC_04867
2. B alanine pyruvate aminotransferase, EC 2.6.1.18
   Beta-Alanine + Pyruvate <-> L-Alanine + Malonate semialdehyde  (cytosol)
   Genes: JMCDPC_00305
Subsystem: beta-Alanine metabolism

1. ATP:pantetheine-4'-phosphate adenylyltransferase, EC 2.7.7.3
   ATP + H+ + Pantetheine 4'-phosphate -> Dephospho-CoA + Diphosphate  (cytosol)
   Genes: JMCDPC_04232
Subsystem: Cofactor and Prosthetic Group Biosynthesis, Pantothenate and CoA Biosynthesis

1. Arginase, EC 3.5.3.1
   L-Arginine + H2O -> Ornithine + Urea  (cytosol)
   Genes: JMCDPC_00015
Subsystem: Urea cycle/amino group metabolism

1. L-aspartate oxidase, EC 1.4.1.21
   L-Aspartate + NAD+ -> 2 H+ + Iminoaspartate + NADH  (cytosol)
   Genes: JMCDPC_04200
2. NAPRTase (rev), EC 2.4.2.11
   H+ + Nicotinate + 5-Phospho-alpha-D-ribose 1-diphosphate <-> Nicotinate D-ribonucleotide + Diphosphate  (cytosol)
   Genes: JMCDPC_01317
Subsystem: Nicotinate and nicotinamide metabolism

1. Beta-ureidopropionase, EC 3.5.1.6
   N-Carbamoyl-beta-alanine + H2O + 2 H+ -> Beta-Alanine + CO2 + Ammonium  (cytosol)
   Genes: JMCDPC_00220
2. DCTP deaminase, EC 3.5.4.13
   CTP + H2O + H+ -> Ammonium + UTP  (cytosol)
   Genes: JMCDPC_01586
Subsystem: Pyrimidine metabolism

1. Catalase, EC 1.11.1.21, 1.11.1.6
   2 Hydrogen peroxide -> 2 H2O + O2  (cytosol)
   Genes: JMCDPC_02700 or JMCDPC_04137
2. Superoxide dismutase, EC 1.15.1.1
   2 H+ + 2 Superoxide anion -> Hydrogen peroxide + O2  (cytosol)
   Genes: JMCDPC_02867 or JMCDPC_02972 or JMCDPC_03134
Subsystem: ROS Detoxification

1. Cellobiose phosphorylase, EC 2.4.1.20
   Cellobiose + Phosphate <-> D-Glucose 1-phosphate + D-Glucose  (cytosol)
   Genes: JMCDPC_01547
Subsystem: Cellulose Metabolism

1. Choline dehydrogenase  FAD dependent, EC 1.1.99.1
   Choline + FAD -> Betaine aldehyde + FADH2  (cytosol)
   Genes: JMCDPC_03241
Subsystem: Other function

1. MNXR26399
   Carbon monoxide + 2 Oxidized ferredoxin + H2O <-> CO2 + 2 Reduced ferredoxin + 2 H+  (cytosol)
   Genes: JMCDPC_01896 and JMCDPC_01897 and JMCDPC_01898
Subsystem: Carbon metabolism

1. Cyanide sulfurtransferase, EC 2.8.1.1
   Hydrogen cyanide + Thiosulfate -> H+ + Sulfite + Thiocyanate  (cytosol)
   Genes: JMCDPC_01869 or JMCDPC_02617 or JMCDPC_02721 or JMCDPC_02880
2. 3-Mercaptopyruvate:Cyanide Sulfurtransferase
   Mercaptopyruvate + Sulfite -> Pyruvate + Thiosulfate  (cytosol)
Subsystem: Sulfite metabolism

1. PE160 desaturase  pe C160  pe C161d9
   2 H+ + 2 NADPH + 2 O2 + Phosphatidylethanolamine (dihexadecanoyl, n-C16:0) -> 4 H2O + 2 NADP+ + Phosphatidylethanolamine (dihexadec-9enoyl, n-C16:1)  (cytosol)
   Genes: JMCDPC_04071
2. PG160 desaturase  pg C160  pg C161d9
   2 H+ + 2 NADPH + 2 O2 + Phosphatidylglycerol (dihexadecanoyl, n-C16:0) -> 4 H2O + 2 NADP+ + Phosphatidylglycerol (dihexadec-9-enoyl, n-C16:1)  (cytosol)
   Genes: JMCDPC_04071
Subsystem: Fatty acid biosynthesis

1. Dihydrodipicolinate reductase (NADH) reversible, EC 1.3.1.26
   2,3-Dihydrodipicolinate + H+ + NADH -> NAD+ + 2,3,4,5-Tetrahydrodipicolinate  (cytosol)
   Genes: JMCDPC_00020
2. L-2,3,4,5-tetrahydrodipicolinate N2-acetyltransferase, EC 2.3.1.-, 2.3.1.89
   Acetyl-CoA + H2O + 2,3,4,5-Tetrahydrodipicolinate <-> CoA + N-Acetyl-L-2-amino-6-oxopimelate  (cytosol)
   Genes: JMCDPC_03913
Subsystem: Lysine biosynthesis

1. Dihydroneopterin aldolase
   Dihydroneopterin -> 2 Amino 4 hydroxy 6 hydroxymethyl 7 8 dihydropteridine + Glycolaldehyde  (cytosol)
2. Dihydropteroate synthase
   2 Amino 4 hydroxy 6 hydroxymethyl 7 8 dihydropteridine + 4-Aminobenzoate -> Dihydropteroate + H2O  (cytosol)
   Genes: JMCDPC_02380
Subsystem: Folate biosynthesis

1. Formate dehydrogenase, EC 1.2.1.2
   Formate + NAD+ -> CO2 + NADH  (cytosol)
   Genes: JMCDPC_04172 or JMCDPC_04183 or (JMCDPC_00890 and JMCDPC_04172) or (JMCDPC_04172 and JMCDPC_04183)
Subsystem: Methane metabolism

1. Formate Dehydrogenase (menaquinone-8) (periplasm) 2 protons, EC 1.2.2.1
   Formate [periplasm] + 3 H+ [cytosol] + Menaquinone 8 [cytosol] -> CO2 [periplasm] + 2 H+ [periplasm] + Menaquinol 8 [cytosol]
   Genes: JMCDPC_04177
Subsystem: Energy Metabolism

1. FMN dependent monooxygenase  hexanesulfonate
   Flavin mononucleotide reduced C17H21N4O9P + Hexanesulfonate + O2 -> FMN C17H19N4O9P + H2O + H+ + Hexanal + Sulfite  (cytosol)
2. FMN dependent monooxygenase  taurine
   Flavin mononucleotide reduced C17H21N4O9P + O2 + Taurine -> Aminoacetaldehyde C2H5NO + FMN C17H19N4O9P + H2O + H+ + Sulfite  (cytosol)
Subsystem: Phosphate and sulfur

1. Ferredoxin---NADP+ reductase, EC 1.18.1.2
   2 Reduced ferredoxin + H+ + NADP+ <-> 2 Oxidized ferredoxin + NADPH  (cytosol)
   Genes: JMCDPC_04451 or (JMCDPC_02082 and JMCDPC_04451)
Subsystem: Photosynthesis

1. FUCpts
   L-fuculose [extracellular space] + Phosphoenolpyruvate [cytosol] -> L-Fuculose 1-phosphate [cytosol] + Pyruvate [cytosol]
2. D-sorbitol transport via PEP:Pyr PTS
   Phosphoenolpyruvate [cytosol] + D-Sorbitol [extracellular space] -> Pyruvate [cytosol] + D-Sorbitol 6-phosphate [cytosol]
   Genes: JMCDPC_00773 or (JMCDPC_00772 and JMCDPC_00773)
Subsystem: PEP-dependent transporter

1. Galactose-6-phosphate isomerase
   D-Galactose 6-phosphate <-> D-Tagatose 6-phosphate  (cytosol)
2. Aldose 1-epimerase (galactose), EC 5.1.3.3
   Beta D-Galactose -> D-Galactose  (cytosol)
   Genes: JMCDPC_04320
Subsystem: Galactose metabolism

1. GDOCBIK
   Adenosyl cobinamide + GTP <-> Adenosyl cobinamide phosphate + GDP + H+  (cytosol)
Subsystem: Vitamin B12 and protoheme metabolism

1. Glutamate synthase (ferredoxin)
   2-Oxoglutarate + 2 Reduced ferredoxin + L-Glutamine + 2 H+ -> 2 Oxidized ferredoxin + 2 L-Glutamate  (cytosol)
   Genes: JMCDPC_04931
Subsystem: Amino acid metabolism: Alanine, Aspartate and Glutamate metabolism

1. Glyoxalase I; Ni-dependent, EC 4.4.1.5
   (R)-S-Lactoylglutathione <-> Reduced glutathione + Methylglyoxal  (cytosol)
   Genes: JMCDPC_02975
Subsystem: Calvin cycle/Pentose phosphate pathway

1. Bidirectional [NiFe] Hydrogenase, EC 1.12.1.3, 1.12.1.5
   H+ + NADPH <-> Hydrogen + NADP+  (cytosol)
   Genes: JMCDPC_04184
Subsystem: Hydrogen production

1. 3-hydroxyadipyl-CoA dehydrogenase
   (3S)-3-Hydroxyadipyl-CoA -> Hydrogen + 3-Oxoadipyl-CoA  (cytosol)
   Genes: JMCDPC_00622
Subsystem: Phenylacetyl-CoA pathway

1. 4-hydroxy-2-oxopentanoate aldolase(p-xylene), EC 4.1.2.n4, 4.1.3.39, 4.1.3.43
   4-Hydroxy-2-oxohexanoic acid -> Propanal + Pyruvate  (cytosol)
Subsystem: Aromatic Compounds Degradation, Toluene Pathway

1. Branched-chain-amino-acid transaminase
   (S)-3-Methyl-2-oxopentanoate + L-Glutamate <-> 2-Oxoglutarate + L-Isoleucine  (cytosol)
   Genes: JMCDPC_00667
2. OIVD2E
   (S)-3-Methyl-2-oxopentanoate + CoA + 4 H+ + NAD+ -> CO2 + 2-methylbutanoyl-CoA + NADH  (cytosol)
Subsystem: Stickland Reaction

1. B-ketoacyl synthetase (palmitate, n-C16:0), EC 2.3.1.41, 2.3.1.85
   Acetyl-CoA + 20 H+ + 7 Malonyl CoA + 14 NADPH -> 7 CO2 + 8 CoA + 6 H2O + Hexadecanoate (n-C16:0) + 14 NADP+  (cytosol)
   Genes: JMCDPC_03267
Subsystem: Fatty acid elongation

1. R00457
   2-Oxoglutarate + L-Lysine <-> L 2 Aminoadipate 6 semialdehyde + L-Glutamate  (cytosol)
Subsystem: L-alpha-aminoadipic acid (L-AAA) biosynthesis

1. 2-C-methyl-D-erythritol 4-phosphate cytidylyltransferase
   2-C-methyl-D-erythritol 4-phosphate + CTP + H+ -> 4-(cytidine 5'-diphospho)-2-C-methyl-D-erythritol + Diphosphate  (cytosol)
   Genes: JMCDPC_03614
Subsystem: Cofactor and Prosthetic Group Biosynthesis, Terpenoid backbone biosynthesis

1. METRR
   L-Methionine <-> D-Methionine  (cytosol)
   Genes: JMCDPC_01038
Subsystem: Cysteine and methionine metabolism

1. Myo Inositol 1 phosphate synthase, EC 5.5.1.4
   D-Glucose 6-phosphate -> 1D-myo-Inositol 1-phosphate  (cytosol)
   Genes: JMCDPC_03961
Subsystem: Inositol phosphate metabolism

1. Methylmalonate-semialdehyde dehydrogenase (malonic semialdehyde), EC 1.2.1.18, 1.2.1.27
   CoA + Malonate semialdehyde + NAD+ -> Acetyl-CoA + CO2 + NADH  (cytosol)
   Genes: JMCDPC_00306 or JMCDPC_03121
Subsystem: Inositol Metabolism

1. NADH dehydrogenase (ubiquinone-8 & 3.5 protons), EC 1.6.5.3
   4.5 H+ [cytosol] + NADH [cytosol] + Ubiquinone-8 [cytosol] -> 3.5 H+ [extracellular space] + NAD+ [cytosol] + Ubiquinol-8 [cytosol]
   Genes: JMCDPC_00746
2. Succinyl-coA reductase (NADPH), EC 1.2.1.76
   H+ + NADPH + Succinyl-CoA <-> CoA + NADP+ + Succinic semialdehyde  (cytosol)
   Genes: JMCDPC_02724
Subsystem: Oxidoreduction of electron transfer metabolites

1. Nitrite transport, extracellular
   Nitrite [cytosol] <-> Nitrite [extracellular space]
   Genes: JMCDPC_03394
2. Cation Diffusion Facilitator (Cdf) Tcdb:2.A.4.2.3
   Zinc [extracellular space] -> Zinc [cytosol]
   Genes: JMCDPC_01631 or JMCDPC_02100
Subsystem: Channel-type facilitator

1. Ammomnium proton dissociation
   H+ + Ammonia <-> Ammonium  (cytosol)
   Genes: none (spontaneous)
Subsystem: Other

1. Nucleoside-triphosphatase (ATP), EC 3.6.1.15, 3.6.1.3, 3.6.1.5, 3.6.1.8, 3.6.3.1, 3.6.3.10, 3.6.3.11, 3.6.3.12, 3.6.3.14, 3.6.3.15, 3.6.3.16, 3.6.3.17, 3.6.3.18, 3.6.3.19, 3.6.3.2, 3.6.3.20, 3.6.3.21, 3.6.3.22, 3.6.3.23, 3.6.3.24, 3.6.3.25, 3.6.3.26, 3.6.3.27, 3.6.3.28, 3.6.3.29, 3.6.3.3, 3.6.3.30, 3.6.3.31, 3.6.3.32, 3.6.3.33, 3.6.3.34, 3.6.3.35, 3.6.3.36, 3.6.3.37, 3.6.3.38, 3.6.3.39, 3.6.3.4, 3.6.3.40, 3.6.3.41, 3.6.3.42, 3.6.3.43, 3.6.3.44, 3.6.3.46, 3.6.3.47, 3.6.3.48, 3.6.3.49, 3.6.3.5, 3.6.3.50, 3.6.3.51, 3.6.3.52, 3.6.3.53, 3.6.3.54, 3.6.3.6, 3.6.3.7, 3.6.3.8, 3.6.3.9, 3.6.4.1, 3.6.4.10, 3.6.4.11, 3.6.4.12, 3.6.4.13, 3.6.4.2, 3.6.4.3, 3.6.4.4, 3.6.4.5, 3.6.4.6, 3.6.4.7, 3.6.4.8, 3.6.4.9
   ATP + H2O -> ADP + H+ + Phosphate  (cytosol)
   Genes: JMCDPC_03894 or JMCDPC_04043
2. ATP maintenance requirement, EC 3.6.1.15, 3.6.1.3, 3.6.1.5
   ATP + H2O -> ADP + H+ + Phosphate  (cytosol)
Subsystem: Biomass and maintenance functions

1. OPET decarboxylase
   5-Carboxy-2-oxohept-3-enedioate + H+ -> 2-Hydroxyhepta-2-4-dienedioate + CO2  (cytosol)
   Genes: JMCDPC_01668
Subsystem: Aromatic Acid Breakdown

1. ORNR
   Ornithine -> D-Ornithine  (cytosol)
   Genes: JMCDPC_01038
Subsystem: D-Arginine and D-ornithine metabolism

1. Ornithine transport via ABC system, EC 3.6.3.21
   ATP [cytosol] + H2O [cytosol] + Ornithine [extracellular space] -> ADP [cytosol] + H+ [cytosol] + Ornithine [cytosol] + Phosphate [cytosol]
   Genes: JMCDPC_02822
Subsystem: ORN transport

1. Pyruvate dehydrogenase (lipoamide), EC 1.2.4.1
   H+ + Lipoamide + Pyruvate -> S-Acetyldihydrolipoamide + CO2  (cytosol)
   Genes: JMCDPC_02815
Subsystem: Gluconeogenesis

1. PHCHGS
   L 1 Pyrroline 3 hydroxy 5 carboxylate + H2O + H+ <-> L 4 Hydroxyglutamate semialdehyde  (cytosol)
Subsystem: Glyoxylate Biosynthesis

1. L Phenylalanine tetrahydrobiopterinoxygen oxidoreductase  Tetrahydromonapterin
   O2 + L-Phenylalanine + Tetrahydromonapterin -> Dihydromonapterin + H2O + L-Tyrosine  (cytosol)
   Genes: JMCDPC_01086
Subsystem: Aromatic Compounds Degradation, Homogentisate pathway

1. Polyphosphate utilization  GDP dependent
   47 GDP + Polyphosphate 50 -> 47 GTP + Inorganic triphosphate  (cytosol)
   Genes: JMCDPC_02389
2. Polyphosphate kinase  PolyP synthesis
   47 ATP + Inorganic triphosphate <-> 47 ADP + Polyphosphate 50  (cytosol)
   Genes: JMCDPC_02389
Subsystem: Inorganic polyphosphates metabolism

1. Prolyl 4-hydroxylase, EC 1.14.11.2
   2-Oxoglutarate + O2 + L-Proline -> Trans 4 Hydroxy L proline + CO2 + Succinate  (cytosol)
   Genes: JMCDPC_00107
Subsystem: Amino acid metabolism: Proline and Arginine metabolism

1. Pseudouridylate synthase
   Alpha-D-Ribose 5-phosphate + Uracil -> H2O + Pseudouridine 5 phosphate  (cytosol)
   Genes: JMCDPC_02279 or JMCDPC_02718
Subsystem: Translation

1. Pyridoxal oxidase, EC 1.4.3.5
   2 Hydrogen peroxide + Pyridoxamine -> 2 H2O + Ammonium + 0.5 O2 + Pyridoxal  (cytosol)
   Genes: JMCDPC_02911
Subsystem: Pyridoxine Metabolism

1. Thiazole synthesis from xylulose
   L-Cysteine + 1-deoxy-D-xylulose + Oxidized ferredoxin + L-Tyrosine -> 4-Hydroxy-benzyl alcohol + 4-Methyl-5-(2-hydroxyethyl)-thiazole + CO2 + Reduced ferredoxin + H2O + 2 H+ + Ammonium + Pyruvate  (cytosol)
   Genes: JMCDPC_02500
Subsystem: Thiamine metabolism

1. UDP-N-acetyl-D-glucosamine 2-epimerase (Hydrolysis), EC 3.2.1.183, 5.1.3.14, 5.1.3.7
   H2O + UDP-N-acetyl-D-glucosamine <-> N-Acetyl-D-mannosamine + H+ + UDP  (cytosol)
Subsystem: Aminosugar metabolism

1. UDP-N-acetylglucosamine 1-carboxyvinyltransferase
   Phosphoenolpyruvate + UDP-N-acetyl-D-glucosamine -> Phosphate + UDP-N-acetyl-3-O-(1-carboxyvinyl)-D-glucosamine  (cytosol)
   Genes: JMCDPC_01522
Subsystem: Cell Wall/Membrane/Envelope Metabolism

1. Urease, EC 3.5.1.5
   H2O + 2 H+ + Urea -> CO2 + 2 Ammonium  (cytosol)
   Genes: JMCDPC_01509 or (JMCDPC_01509 and JMCDPC_01511 and JMCDPC_01513) or (JMCDPC_01505 and JMCDPC_01506 and JMCDPC_01507 and JMCDPC_01509 and JMCDPC_01511 and JMCDPC_01512 and JMCDPC_01513 and JMCDPC_01543)
Subsystem: UREA CYCLE